One subsystem of SRR22360822_bin.19 (ParkinsonLab/Chicken_microbiome), a genome-scale metabolic model of an organism or community that the file does not name: 13 reactions and 3 genes.

1. ATP:pyruvate 2-O-phosphotransferase, EC 2.7.1.40
   H+ + ADP + Phosphoenolpyruvate => ATP + Pyruvate  (cytosol)
   Genes: k141_116150_5265_3538

2. GTP:pyruvate 2-O-phosphotransferase, EC 2.7.1.40
   H+ + Phosphoenolpyruvate + GDP => Pyruvate + GTP  (cytosol)
   Genes: k141_116150_5265_3538

3. CTP:pyruvate 2-O-phosphotransferase, EC 2.7.1.40
   H+ + Phosphoenolpyruvate + CDP => Pyruvate + CTP  (cytosol)
   Genes: k141_116150_5265_3538

4. UTP:pyruvate 2-O-phosphotransferase, EC 2.7.1.40
   H+ + UDP + Phosphoenolpyruvate => UTP + Pyruvate  (cytosol)
   Genes: k141_116150_5265_3538

5. ITP:pyruvate 2-O-phosphotransferase, EC 2.7.1.40
   H+ + Phosphoenolpyruvate + IDP => Pyruvate + ITP  (cytosol)
   Genes: k141_116150_5265_3538

6. D-glucose-6-phosphate aldose-ketose-isomerase, EC 5.3.1.9
   D-glucose-6-phosphate <=> D-fructose-6-phosphate  (cytosol)
   Genes: k141_60005_17492_16347

7. beta-D-Glucose 6-phosphate ketol-isomerase, EC 5.3.1.9
   beta-D-Glucose 6-phosphate <=> D-fructose-6-phosphate  (cytosol)
   Genes: k141_60005_17492_16347

8. dATP:pyruvate 2-O-phosphotransferase, EC 2.7.1.40
   H+ + Phosphoenolpyruvate + dADP => Pyruvate + dATP  (cytosol)
   Genes: k141_116150_5265_3538

9. ATP:3-phospho-D-glycerate 1-phosphotransferase, EC 2.7.2.3
   ATP + 3-Phosphoglycerate <=> ADP + 1,3-Bisphospho-D-glycerate  (cytosol)
   Genes: k141_64881_4284_5333

10. dGTP:pyruvate 2-O-phosphotransferase, EC 2.7.1.40
   H+ + Phosphoenolpyruvate + dGDP => Pyruvate + dGTP  (cytosol)
   Genes: k141_116150_5265_3538

11. NTP:pyruvate O2-phosphotransferase, EC 2.7.1.40
   H+ + Phosphoenolpyruvate + NDP => Pyruvate + NTP  (cytosol)
   Genes: k141_116150_5265_3538

12. alpha-D-Glucose 6-phosphate ketol-isomerase, EC 5.3.1.9
   D-glucose-6-phosphate <=> beta-D-Glucose 6-phosphate  (cytosol)
   Genes: k141_60005_17492_16347

13. alpha-D-Glucose 6-phosphate ketol-isomerase, EC 5.3.1.9
   6-O-phosphonato-alpha-D-glucopyranose <=> 6-O-phosphonato-beta-D-fructofuranose  (cytosol)
   Genes: k141_60005_17492_16347

Subsystem: glycolysis III (from glucose)